One subsystem of AGORA2 Klebsiella pneumoniae subsp pneumoniae KPNIH19, a genome-scale metabolic model of Klebsiella pneumoniae subsp pneumoniae KPNIH19, version 2.01: 23 reactions and 30 genes.
Reactions are grouped by the subsystem they have in other AGORA2 strains.

1. 2-oxodipate:lipoamide 2-oxidoreductase(decarboxylating and acceptor-succinylating)
   2-oxoadipate(2-) + Coenzyme A + Nicotinamide adenine dinucleotide -> Carbon dioxide + glutaryl-CoA(5-) + Nicotinamide adenine dinucleotide - reduced  (cytoplasm)
   Genes: WP_004151782.1

2. Lysine biosynthesis AAA pathway 2/AcetylCoA to Lysine
   N2-Acetyl-L-aminoadipyl-delta-phosphate + Nicotinamide adenine dinucleotide phosphate - reduced -> N2-Acetyl-L-aminoadipate semialdehyde + Nicotinamide adenine dinucleotide phosphate + hydrogenphosphate  (cytoplasm)
   Genes: WP_002913227.1 or WP_002920570.1 or KPNIH19_RS21625 or WP_002905425.1 or KPNIH19_RS13665

3. N2-(D-1-carboxylethyl)-L-lysine:NADP+ oxidoreductase (L-lysine-forming)
   Water + Lysopine + Nicotinamide adenine dinucleotide phosphate <-> proton + L-lysine + Nicotinamide adenine dinucleotide phosphate - reduced + Pyruvate  (cytoplasm)
   Genes: KPNIH19_RS25650 or WP_002890227.1

4. L-Lysine:NAD+ 6-oxidoreductase (deaminating)
   Water + L-lysine + Nicotinamide adenine dinucleotide <-> L-allysine + proton + Nicotinamide adenine dinucleotide - reduced + Ammonium  (cytoplasm)
   Genes: KPNIH19_RS18745

5. Lysine 2,3-aminomutase (EC 5.4.3.2)
   L-lysine <-> (3S)-3,6-Diaminohexanoate  (cytoplasm)
   Genes: KPNIH19_RS17080

6. lysine decarboxylase, EC 4.1.1.18
   proton + L-lysine -> 1,5-Diaminopentane + Carbon dioxide  (cytoplasm)
   Genes: WP_002916576.1 or KPNIH19_RS06260 or KPNIH19_RS12510

7. Cadaverine aminotranferase
   1,5-Diaminopentane + 2-Oxoglutarate -> L-glutamate + Water + proton + Piperideine  (cytoplasm)

8. 5-aminopentanoate:2-oxoglutarate aminotransferase, EC 2.6.1.48
   5-Aminopentanoate + 2-Oxoglutarate <-> L-glutamate + 5-Oxopentanoate  (cytoplasm)

9. succinyldiaminopimelate transaminase, EC 2.6.1.17
   2-Oxoglutarate + N-Succinyl-LL-2,6-diaminoheptanedioate <-> L-glutamate + N-Succinyl-2-L-amino-6-oxoheptanedioate  (cytoplasm)
   Genes: 1128953.3.1145_8.peg

10. glutarate-semialdehyde:NAD+ oxidoreductase, EC 1.2.1.20
   Water + Nicotinamide adenine dinucleotide + 5-Oxopentanoate <-> Glutarate + 2 proton + Nicotinamide adenine dinucleotide - reduced  (cytoplasm)

11. glutaryl-CoA synthetase, EC 6.2.1.6
   ATP + Coenzyme A + Glutarate -> ADP + glutaryl-CoA(5-) + hydrogenphosphate  (cytoplasm)

12. Piperideine dehydrogenase, EC 1.5.1
   2 Water + Nicotinamide adenine dinucleotide + Piperideine -> 5-Aminopentanoate + proton + Nicotinamide adenine dinucleotide - reduced  (cytoplasm)

13. Lysine racemase
   L-lysine <-> D-lysine  (cytoplasm)
   Genes: KPNIH19_RS08445

14. D-2,6-Diaminohexanoic acid 5,6-aminomutase
   D-lysine <-> 2,5-Diaminohexanoate  (cytoplasm)
   Genes: WP_002889272.1

15. 4-hydroxy-tetrahydrodipicolinate synthase
   L-Aspartate 4-semialdehyde + Pyruvate <-> 4-hydroxy-tetrahydrodipicolinate + Water + proton  (cytoplasm)
   Genes: 1128953.3.1254.peg or 1128953.3.2696.peg or 1128953.3.3232.peg

16. 4-hydroxy-tetrahydrodipicolinate reductase
   4-hydroxy-tetrahydrodipicolinate + proton + Nicotinamide adenine dinucleotide - reduced <-> Water + Nicotinamide adenine dinucleotide + 2,3,4,5-Tetrahydrodipicolinate  (cytoplasm)
   Genes: 1128953.3.1476.peg

17. tetrahydrodipicolinate succinylase, EC 2.3.1.117
   Water + Succinyl-CoA + 2,3,4,5-Tetrahydrodipicolinate -> Coenzyme A + N-Succinyl-2-L-amino-6-oxoheptanedioate  (cytoplasm)
   Genes: 1128953.3.3068.peg

18. N-acetyl-L,L-diaminopimelate deacetylase, EC 3.5.1.47
   Water + N6-Acetyl-LL-2,6-diaminoheptanedioate <-> LL-2,6-Diaminoheptanedioate + Acetate  (cytoplasm)
   Genes: 1128953.3.3936_17.peg

19. diaminopimelate epimerase, EC 5.1.1.7
   LL-2,6-Diaminoheptanedioate <-> meso-2,6-Diaminoheptanedioate  (cytoplasm)
   Genes: WP_002883394.1 or KPNIH19_RS08600

20. diaminopimelate decarboxylase, EC 4.1.1.20
   meso-2,6-Diaminoheptanedioate + proton -> Carbon dioxide + L-lysine  (cytoplasm)
   Genes: 1128953.3.1660_21.peg or 1128953.3.1740_22.peg or 1128953.3.3946_22.peg or 1128953.3.448_22.peg

21. HMR 6975, EC 2.1.1.43
   S-Adenosyl-L-methionine + Peptidyl-L-lysine -> Protein N6-Methyl-L-Lysine + S-Adenosyl-L-homocysteine  (cytoplasm)
   Genes: KPNIH19_RS15725

22. S-Adenosyl-L-Methionine:Cytochrome-C-L-Lysine N6-Methyltransferase, EC 2.1.1.43
   Protein N6-Methyl-L-Lysine + S-Adenosyl-L-methionine -> Protein N6,N6-dimethyl-L-lysine + S-Adenosyl-L-homocysteine  (cytoplasm)
   Genes: KPNIH19_RS15725

23. succinyl-diaminopimelate desuccinylase, EC 3.5.1.18
   Water + N-Succinyl-LL-2,6-diaminoheptanedioate -> LL-2,6-Diaminoheptanedioate + Succinate  (cytoplasm)
   Genes: 1128953.3.2688.peg

Subsystem: Lysine metabolism